# De Novo Triacylglycerol Biosynthesis TG(16:1(9Z)/20:1(11Z)/22:5(7Z,10Z,13Z,16Z,19Z)) (SMP0074423, PW075439)

Organism: Bos taurus
Category: Metabolic

## Description
A triglyceride (TG, triacylglycerol, TAG, or triacylglyceride) is an ester derived from glycerol and three fatty acids. Triglycerides are the main constituents of body fat in humans and other animals, as well as vegetable fat. They are also present in the blood to enable the bidirectional transference of adipose fat and blood glucose from the liver, and are a major component of human skin oils (Wikipedia). De novo biosynthesis of triglycerides is also known as the phosphatidic acid pathway, and it is mainly associated with the liver and adipose tissue. All membrane-localized enzymes are coloured dark green in the image. First, dihydroxyacetone phosphate (or glycerone phosphate) from glycolysis is used by the cytosolic enzyme glycerol-3-phosphate dehydrogenase [NAD(+)] to synthesize sn-glycerol 3-phosphate. Second, the mitochondrial outer membrane enzyme glycerol-3-phosphate acyltransferase esterifies an acyl-group to the sn-1 position of sn-glycerol 3-phosphate to form 1-acyl-sn-glycerol 3-phosphate (lysophosphatidic acid or LPA). The next three steps are localized to the endoplasmic reticulum membrane. The enzyme 1-acyl-sn-glycerol-3-phosphate acyltransferase converts LPA into phosphatidic acid (1,2-diacyl-sn-glycerol 3-phosphate) by esterifying an acyl-group to the sn-2 position of the glycerol backbone. Next, magnesium-dependent phosphatidate phosphatase catalyzes the conversion of phosphatidic acid into diacylglycerol. Last, the enzyme diacylglycerol O-acyltransferase synthesizes triacylglycerol from diacylglycerol and a fatty acyl-CoA.

## Proteins
Glycerol-3-phosphate dehydrogenase [NAD(+)], cytoplasmic (GPD1, Q5EA88); Dihydroxyacetone phosphate acyltransferase (GNPAT, A4IF87); Lipin 1 (LPIN1, E1BPE8); Diacylglycerol O-acyltransferase 1 (DGAT1, Q8MK44); 1-acyl-sn-glycerol-3-phosphate acyltransferase alpha (AGPAT1, Q95JH2)

## Metabolites
Clupanodonoyl-CoA; Coenzyme A; DG(16:1(9Z)/20:1(11Z)/0:0); Dihydroxyacetone phosphate; Glycerol 3-phosphate; Gondoyl-CoA; Hydrogen Ion; LPA(16:1(9Z)/0:0); NAD; NADH; PA(16:1(9Z)/20:1(11Z)); Palmitoleyl-CoA; Phosphate; TG(16:1(9Z)/20:1(11Z)/22:5(7Z,10Z,13Z,16Z,19Z)); Water

## Steps
1. NADH + Dihydroxyacetone phosphate + Hydrogen Ion => NAD + Glycerol 3-phosphate; catalyst: Glycerol-3-phosphate dehydrogenase [NAD(+)], cytoplasmic (GPD1)
2. Palmitoleyl-CoA + Glycerol 3-phosphate => Coenzyme A + LPA(16:1(9Z)/0:0); catalyst: Dihydroxyacetone phosphate acyltransferase (GNPAT)
3. Transport: LPA(16:1(9Z)/0:0) [Mitochondrial Outer Membrane] => LPA(16:1(9Z)/0:0) [Endoplasmic Reticulum Membrane]
4. Gondoyl-CoA + LPA(16:1(9Z)/0:0) => Coenzyme A + PA(16:1(9Z)/20:1(11Z)); catalyst: 1-acyl-sn-glycerol-3-phosphate acyltransferase alpha (AGPAT1)
5. PA(16:1(9Z)/20:1(11Z)) + Water => DG(16:1(9Z)/20:1(11Z)/0:0) + Phosphate; catalyst: Lipin 1 (LPIN1)
6. Clupanodonoyl-CoA + DG(16:1(9Z)/20:1(11Z)/0:0) => Coenzyme A + TG(16:1(9Z)/20:1(11Z)/22:5(7Z,10Z,13Z,16Z,19Z)); catalyst: Diacylglycerol O-acyltransferase 1 (DGAT1)

## Linked pathways
Glycolysis via Dihydroxyacetone phosphate